Cardiolipin Biosynthesis CL(i-13:0/a-15:0/i-14:0/i-17:0) (SMP0055741, PW056658)

Organism: Homo sapiens
Category: Disease

Description
Cardiolipin (CL) is an important component of the inner mitochondrial membrane where it constitutes about 20% of the total lipid composition. It is essential for the optimal function of numerous enzymes that are involved in mitochondrial energy metabolism. (Wikipedia) Cardiolipin biosynthesis occurs mainly in the mitochondria, but there also exists an alternative synthesis route for CDP-diacylglycerol that takes place in the endoplasmic reticulum. This second route may supplement this pathway. All membrane-localized enzymes are coloured dark green in the image. First, dihydroxyacetone phosphate (or glycerone phosphate) from glycolysis is used by the cytosolic enzyme glycerol-3-phosphate dehydrogenase [NAD(+)] to synthesize sn-glycerol 3-phosphate. Second, the mitochondrial outer membrane enzyme glycerol-3-phosphate acyltransferase esterifies an acyl-group to the sn-1 position of sn-glycerol 3-phosphate to form 1-acyl-sn-glycerol 3-phosphate (lysophosphatidic acid or LPA). Third, the enzyme 1-acyl-sn-glycerol-3-phosphate acyltransferase converts LPA into phosphatidic acid (PA or 1,2-diacyl-sn-glycerol 3-phosphate) by esterifying an acyl-group to the sn-2 position of the glycerol backbone. PA is then transferred to the inner mitochondrial membrane to continue cardiolipin synthesis. Fourth, magnesium-dependent phosphatidate cytidylyltransferase catalyzes the conversion of PA into CDP-diacylglycerol. Fifth, CDP-diacylglycerol--glycerol-3-phosphate 3-phosphatidyltransferase synthesizes phosphatidylglycerophosphate (PGP). Sixth, phosphatidylglycerophosphatase and protein-tyrosine phosphatase dephosphorylates PGP to form phosphatidylglycerol (PG). Last, cardiolipin synthase catalyzes the synthesis of cardiolipin by transferring a phosphatidyl group from a second CDP-diacylglycerol to PG. It requires a divalent metal cation cofactor. Newly synthesized cardiolipins undergo remodeling, a process carried out by the enzyme tafazzin. A mutated tafazzin gene disrupts this post-synthetic remodeling and causes Barth syndrome (BTHS), an X-linked human disease (PMID: 16973164). BTHS patients seem to lack acyl specificity and consequently, many potential cardiolipin species can exist (PMID: 16226238).

Steps
1. NADH + Dihydroxyacetone phosphate + Hydrogen Ion => NAD + Glycerol 3-phosphate; enzyme: Glycerol-3-phosphate dehydrogenase [NAD(+)], cytoplasmic (GPD1)
2. Isotridecanoyl-CoA + Glycerol 3-phosphate => Coenzyme A + LPA(i-13:0/0:0); enzyme: Glycerol-3-phosphate acyltransferase 1, mitochondrial (GPAM)
3. LPA(i-13:0/0:0) + Anteisopentadecanoyl-CoA => Coenzyme A + PA(i-13:0/a-15:0); enzyme: 1-acyl-sn-glycerol-3-phosphate acyltransferase epsilon (AGPAT5)
4. Cytidine triphosphate + PA(i-13:0/a-15:0) => CDP-DG(i-13:0/a-15:0) + Pyrophosphate; enzyme: Phosphatidate cytidylyltransferase 2 (CDS2); EC 2.7.7.41
5. CDP-DG(i-13:0/a-15:0) + Glycerol 3-phosphate => PGP(i-13:0/a-15:0) + Cytidine monophosphate; enzyme: CDP-diacylglycerol--glycerol-3-phosphate 3-phosphatidyltransferase, mitochondrial (PGS1); EC 2.7.8.5
6. PGP(i-13:0/a-15:0) + Water => PG(i-13:0/a-15:0) + Phosphate; enzyme: Phosphatidylglycerophosphatase and protein-tyrosine phosphatase 1 (PTPMT1)
7. CDP-DG(i-14:0/i-17:0) + PG(i-13:0/a-15:0) => Cytidine monophosphate + CL(i-13:0/a-15:0/i-14:0/i-17:0); enzyme: Cardiolipin synthase (CRLS1)

Linked pathways
Glycolysis via Dihydroxyacetone phosphate

Proteins
Phosphatidate cytidylyltransferase 2 (CDS2, O95674); Cardiolipin synthase (CRLS1, Q9UJA2); CDP-diacylglycerol--glycerol-3-phosphate 3-phosphatidyltransferase, mitochondrial (PGS1, Q32NB8); Glycerol-3-phosphate acyltransferase 1, mitochondrial (GPAM, Q9HCL2); Glycerol-3-phosphate dehydrogenase [NAD(+)], cytoplasmic (GPD1, P21695); Phosphatidylglycerophosphatase and protein-tyrosine phosphatase 1 (PTPMT1, Q8WUK0); 1-acyl-sn-glycerol-3-phosphate acyltransferase epsilon (AGPAT5, Q9NUQ2)

Metabolites
Anteisopentadecanoyl-CoA; CDP-DG(i-13:0/a-15:0); CDP-DG(i-14:0/i-17:0); CL(i-13:0/a-15:0/i-14:0/i-17:0); Coenzyme A; Cytidine monophosphate; Cytidine triphosphate; Dihydroxyacetone phosphate; Glycerol 3-phosphate; Hydrogen Ion; Isotridecanoyl-CoA; LPA(i-13:0/0:0); NAD; NADH; PA(i-13:0/a-15:0); PG(i-13:0/a-15:0); PGP(i-13:0/a-15:0); Phosphate; Pyrophosphate; Water

References
PMID 16678169, PMID 21173190, PMID 22409430, PMID 18238778, PMID 16460752, PMID 24549054, PMID 7772607, PMID 14702039, PMID 17974005